Lactobacillus salivarius strain KLW005 (Tjmoutinho/Lactobacillus), a genome-scale metabolic model of Ligilactobacillus salivarius: subsystems with one or two reactions
The model file names no subsystems; reactions are grouped by the subsystem or pathway that their identifiers have in BiGG, VMH, KEGG or MetaCyc, so a group may be only a fragment of its pathway.

Sphingolipid metabolism
1. beta-D-Galactosyl-1,4-beta-D-glucosylceramide galactohydrolase (rxn11567_c), EC 3.2.1.23
   H2O + LacCer <=> Galactose + Glucocerebroside  (cytosol)
   Genes: 1624_.SBML_DOT__peg_._1475
2. beta-D-Galactosyl-1,4-beta-D-glucosylceramide galactohydrolase (rxn02409_c), EC 3.2.1.23
   H2O + LacCer <=> beta D-Galactose + Glucocerebroside  (cytosol)
   Genes: 1624_.SBML_DOT__peg_._1475

Benzoate degradation
1. (S)-3-Hydroxybutanoyl-CoA:NADP+ oxidoreductase (rxn01452_c), EC 1.1.1.157
   NADP + (S)-3-Hydroxybutyryl-CoA <=> NADPH + H+ + Acetoacetyl-CoA  (cytosol)
   Genes: 1624_.SBML_DOT__peg_._998 or 1624_.SBML_DOT__peg_._998
2. 4-Carboxymuconolactone carboxy-lyase (rxn02483_c), EC 4.1.1.44
   H+ + 4-Carboxymuconolactone => CO2 + 3-oxoadipate-enol-lactone  (cytosol)
   Genes: 1624_.SBML_DOT__peg_._1006

Limonene and pinene degradation
1. trans-2-Methyl-5-isopropylhexa-2,5-dienal dehydrogenase (rxn04271_c), EC 1.2.1.-
   H2O + NAD + trans-2-Methyl-5-isopropylhexa-2,5-dienal <=> NADH + 2 H+ + trans-2-Methyl-5-isopropylhexa-2,5-dienoic acid  (cytosol)
   Genes: 1624_.SBML_DOT__peg_._1960
2. cis-2-Methyl-5-isopropylhexa-2,5-dienal dehydrogenase (rxn04270_c), EC 1.2.1.-
   H2O + NAD + cis-2-Methyl-5-isopropylhexa-2,5-dienal <=> NADH + 2 H+ + cis-2-Methyl-5-isopropylhexa-2,5-dienoic acid  (cytosol)
   Genes: 1624_.SBML_DOT__peg_._1960

S-adenosyl-L-methionine cycle I
1. S-ribosylhomocysteine lyase (rxn05958_c), EC 4.4.1.21
   S-Ribosylhomocysteine => Homocysteine + 4-5-dihydroxy-2-3-pentanedione  (cytosol)
   Genes: 1624_.SBML_DOT__peg_._61

glycerol-3-phosphate to cytochrome bo oxidase electron transfer
1. sn-glycerol 3-phosphate:ubiquinone-8 oxidoreductase (rxn08556_c), EC 1.1.5.3, 1.1.99.5
   Glycerol-3-phosphate + Ubiquinone-8 => Glycerone-phosphate + Ubiquinol-8  (cytosol)
   Genes: 1624_.SBML_DOT__peg_._1024
2. anaerobic glycerol-3-phosphate dehydrogenase (rxn08558_c), EC 1.1.5.3, 1.1.99.5
   Glycerol-3-phosphate + 2-Demethylmenaquinone 8 => Glycerone-phosphate + 2-Demethylmenaquinol 8  (cytosol)
   Genes: 1624_.SBML_DOT__peg_._1024

(aminomethyl)phosphonate degradation
1. diphosphate phosphohydrolase (rxn00001_c), EC 3.6.1.1
   H2O + PPi => 2 Phosphate + H+  (cytosol)
   Genes: 1624_.SBML_DOT__peg_._238

beta-Alanine metabolism
1. N-Acetyl-beta-alanine amidohydrolase (rxn00658_c), EC 3.5.1.21
   H2O + N-Acetyl-beta-alanine <=> Acetate + beta-Alanine  (cytosol)
   Genes: 1624_.SBML_DOT__peg_._1825
2. beta-alanyl-CoA ammonia-lyase (acryloyl-CoA-forming) (rxn02182_c), EC 4.3.1.6
   beta-Alanyl-CoA <=> NH3 + Acrylyl-CoA  (cytosol)
   Genes: 1624_.SBML_DOT__peg_._1642 or 1624_.SBML_DOT__peg_._1966

Phosphonate and phosphinate metabolism
1. CTP:ethanolamine-phosphate cytidylyltransferase (rxn02961_c), EC 2.7.7.14
   CTP + Ciliatine <=> PPi + H+ + CMPciliatine  (cytosol)
   Genes: 1624_.SBML_DOT__peg_._1151

Ascorbate and aldarate metabolism
1. galactarate hydro-lyase (5-dehydro-4-deoxy-D-glucarate-forming) (rxn03887_c), EC 4.2.1.42
   D-Mucic acid => H2O + 5-Dehydro-4-deoxy-D-glucarate  (cytosol)
   Genes: 1624_.SBML_DOT__peg_._186
2. rxn07493 (rxn07493_c), EC 2.7.7.-, 2.7.7.69
   Phosphate + H+ + GDP-L-galactose <=> GDP + L-Galactose 1-phosphate  (cytosol)
   Genes: 1624_.SBML_DOT__peg_._1637

2-deoxy-D-glucose 6-phosphate degradation
1. 2-deoxy-D-gluconate 3-dehydrogenase (rxn02842_c), EC 1.1.1.125
   NAD + 2-Deoxy-D-gluconate <=> NADH + H+ + 3-Dehydro-2-deoxy-D-gluconate  (cytosol)
   Genes: 1624_.SBML_DOT__peg_._1286

Inositol phosphate metabolism
1. 1D-myo-Inositol 1-phosphate phosphohydrolase (rxn00881_c), EC 3.1.3.25
   H2O + Inositol 1-phosphate => Phosphate + L-Inositol  (cytosol)
   Genes: 1624_.SBML_DOT__peg_._507
2. 1D-myo-Inositol 4-phosphate phosphohydrolase (rxn00882_c), EC 3.1.3.25
   H2O + Inositol 4-phosphate => Phosphate + L-Inositol  (cytosol)
   Genes: 1624_.SBML_DOT__peg_._507

pyruvate fermentation to opines
1. N-(D-1-carboxyethyl)-beta-alanine:NAD+ oxidoreductase (beta-alanine-forming) (rxn00655_c), EC 1.5.1.26
   H2O + NAD + beta-Alanopine <=> NADH + Pyruvate + H+ + beta-Alanine  (cytosol)
   Genes: 1624_.SBML_DOT__peg_._1640

L-proline biosynthesis II (from arginine)
1. L-Citrulline N5-carbamoyldihydrolase (rxn00465_c), EC 3.5.1.20
   H2O + 2 H+ + Citrulline <=> CO2 + NH3 + Ornithine  (cytosol)
   Genes: 1624_.SBML_DOT__peg_._1278 or 1624_.SBML_DOT__peg_._1687 or 1624_.SBML_DOT__peg_._1916

poly(ribitol phosphate) wall teichoic acid biosynthesis I (B. subtilis)
1. UDP-N-acetyl-D-mannosamine:N-acetyl-beta-D-glucosaminyldiphosphoundecaprenol beta-1,4-N-acetylmannosaminyltransferase (rxn03852_c), EC 2.4.1.187
   UDP-N-acetyl-D-mannosamine + Undecaprenyl diphospho N-acetyl-glucosamine <=> UDP + N-Acetyl-beta-D-mannosaminyl-1,4-N-acetyl-D- glucosaminyldiphosphoundecaprenol  (cytosol)
   Genes: 1624_.SBML_DOT__peg_._905

fructan biosynthesis
1. sucrose:sucrose 1'-beta-D-fructosyltransferase (rxn00012_c), EC 2.4.1.99
   2 Sucrose <=> D-Glucose + 1F-beta-D-Fructosylsucrose  (cytosol)
   Genes: 1624_.SBML_DOT__peg_._904

glycerol degradation I
1. glycerol transport in/out via diffusion reversible (rxn05581_c)
   Glycerol [cytosol] <=> Glycerol [extracellular]
   Genes: 1624_.SBML_DOT__peg_._1023 or 1624_.SBML_DOT__peg_._694 or 1624_.SBML_DOT__peg_._938

citrate lyase activation
1. ATP:3'-dephospho-CoA 5-triphosphoribosyltransferase (rxn09320_c), EC 2.4.2.52, 2.7.8.25
   ATP + Dephospho-CoA <=> Adenine + 2'-(5''-triphosphoribosyl)-3'-dephospho-CoA  (cytosol)
   Genes: 1624_.SBML_DOT__peg_._1367

Butirosin and neomycin biosynthesis
1. FMNH2:NAD+ oxidoreductase (rxn03974_c), EC 1.5.1.-, 1.5.1.29, 1.5.1.39
   NADH + FMN + 2 H+ => NAD + FMNH2  (cytosol)
   Genes: 1624_.SBML_DOT__peg_._1859

Clavulanic acid biosynthesis
1. rxn03762 (rxn03762_c), EC 2.5.1.66
   L-Arginine + Glyceraldehyde3-phosphate <=> Phosphate + H+ + L-N2-(2-Carboxyethyl)arginine  (cytosol)
   Genes: 1624_.SBML_DOT__peg_._1357 or 1624_.SBML_DOT__peg_._1923

Riboflavin metabolism
1. ATP:riboflavin 5'-phosphotransferase (rxn00392_c), EC 2.7.1.26
   ATP + Riboflavin <=> ADP + FMN + H+  (cytosol)
   Genes: 1624_.SBML_DOT__peg_._764 and 1624_.SBML_DOT__peg_._764
2. ATP:FMN adenylyltransferase (rxn00122_c), EC 2.7.7.2
   ATP + FMN => PPi + FAD  (cytosol)
   Genes: 1624_.SBML_DOT__peg_._764 and 1624_.SBML_DOT__peg_._764

Aminobenzoate degradation
1. Acylamide aminohydrolase (rxn03869_c), EC 3.5.1.4
   H2O + Benzamide => NH3 + Benzoate  (cytosol)
   Genes: 1624_.SBML_DOT__peg_._333
2. 4-Nitrophenyl phosphate phosphohydrolase (rxn02166_c), EC 3.1.3.1, 3.1.3.2, 3.1.3.41
   H2O + 4-Nitrophenyl phosphate => Phosphate + PNP  (cytosol)
   Genes: 1624_.SBML_DOT__peg_._1752

acetyl-CoA fermentation to butanoate II
1. (S)-3-Hydroxybutanoyl-CoA:NADP+ oxidoreductase (rxn03861_c), EC 1.1.1.157, 1.1.1.36
   NADP + 3-Hydroxybutanoyl-CoA <=> NADPH + 2 H+ + Acetoacetyl-CoA  (cytosol)
   Genes: 1624_.SBML_DOT__peg_._998

Synthesis and degradation of ketone bodies
1. acetyl-CoA:acetoacetyl-CoA C-acetyltransferase (thioester-hydrolysing, carboxymethyl-forming) (rxn01454_c), EC 2.3.3.10, 4.1.3.5
   H2O + Acetyl-CoA + Acetoacetyl-CoA => CoA + H+ + HMG-CoA  (cytosol)
   Genes: 1624_.SBML_DOT__peg_._848

Ether lipid metabolism
1. rxn07261 (rxn07261_c), EC 2.7.8.1
   CMP + 2 H+ + Plasmenylethanolamine <=> CDPethanolamine + 1-Alkenyl-2-acylglycerol  (cytosol)
   Genes: 1624_.SBML_DOT__peg_._2060
2. CDPethanolamine:1-alkyl-2-acylglycerol ethanolaminephosphotransferase (rxn07100_c), EC 2.7.8.1
   CDPethanolamine + 1-Alkyl-2-acylglycerol <=> CMP + 2 H+ + 1-Alkyl-2-acylglycerophosphoethanolamine  (cytosol)
   Genes: 1624_.SBML_DOT__peg_._2060

Lipoic acid metabolism
1. ATP:lipoate adenylyltransferase (rxn07584_c), EC 2.7.7.63
   ATP + Lipoate <=> PPi + Lipoyl-AMP  (cytosol)
   Genes: 1624_.SBML_DOT__peg_._984

succinoglycan biosynthesis
1. UDP galactose:undecaprenyl-phosphate galactose phosphotransferase (rxn01119_c), EC 2.7.8.6
   UDP-galactose + Undecaprenylphosphate <=> UMP + alpha-D-Galactosyl-diphosphoundecaprenol  (cytosol)
   Genes: 1624_.SBML_DOT__peg_._204

superpathway of chorismate metabolism
1. GTP 7,8-8,9-dihydrolase (rxn00299_c), EC 3.5.4.16
   H2O + GTP => Formate + H+ + 7,8-Dihydroneopterin 3'-triphosphate  (cytosol)
   Genes: 1624_.SBML_DOT__peg_._18
2. 1,4-dihydroxy-2-naphthoate octaprenyltransferase (rxn08333_c), EC 2.5.1.74
   1-4-Dihydroxy-2-naphthoate + Farnesylfarnesylgeraniol => CO2 + PPi + 2-Demethylmenaquinol 8  (cytosol)

Polycyclic aromatic hydrocarbon degradation
1. rxn03921 (rxn03921_c), EC 1.2.1.-
   H2O + NAD + 1-Hydroxy-2-naphthaldehyde <=> NADH + 2 H+ + 1-Hydroxy-2-naphthoate  (cytosol)
   Genes: 1624_.SBML_DOT__peg_._1960
2. 2-formylbenzoate:NAD+ oxidoreductase (rxn03915_c), EC 1.2.1.78
   H2O + NAD + o-Formylbenzoic acid <=> NADH + 2 H+ + Phthalate  (cytosol)
   Genes: 1624_.SBML_DOT__peg_._1960

Lysine degradation
1. 6-Amino-2-oxohexanoate cyclation (rxn02916_c)
   2-Oxo-6-aminocaproate => H2O + H+ + delta1-Piperideine-2-carboxylate  (cytosol)
2. N2-(D-1-carboxylethyl)-L-lysine:NADP+ oxidoreductase (L-lysine-forming) (rxn00314_c), EC 1.5.1.16
   H2O + NADP + Lysopine <=> NADPH + Pyruvate + L-Lysine + H+  (cytosol)
   Genes: 1624_.SBML_DOT__peg_._907

Chloroalkane and chloroalkene degradation
1. trans-3-Chloro-2-propene-1-ol:NAD+ oxidoreductase (rxn14054_c), EC 1.1.1.1
   NAD + trans-3-Chloro-2-propene-1-ol <=> NADH + H+ + 3-Chloroallyl aldehyde  (cytosol)
   Genes: 1624_.SBML_DOT__peg_._1122 or 1624_.SBML_DOT__peg_._314
2. cis-3-Chloro-2-propene-1-ol:NAD+ oxidoreductase (rxn14089_c), EC 1.1.1.1
   NAD + cis-3-Chloro-2-propene-1-ol <=> NADH + H+ + cis-3-Chloroallyl aldehyde  (cytosol)
   Genes: 1624_.SBML_DOT__peg_._1122 or 1624_.SBML_DOT__peg_._314

Flavone and flavonol biosynthesis
1. S-Adenosyl-L-methionine:5,7,4'-trihydroxyflavone 4'-O-methyltransferase (rxn02548_c), EC 2.1.1.75
   S-Adenosyl-L-methionine + Apigenin <=> S-Adenosyl-homocysteine + H+ + Acacetin  (cytosol)
   Genes: 1624_.SBML_DOT__peg_._2

Butanoate metabolism
1. (R)-Acetoin racemase (rxn02115_c), EC 5.1.2.4
   ACTN <=> (S)-Acetoin  (cytosol)
   Genes: 1624_.SBML_DOT__peg_._1255 or 1624_.SBML_DOT__peg_._1271 or 1624_.SBML_DOT__peg_._1412 or 1624_.SBML_DOT__peg_._353

rubber biosynthesis
1. Farnesyl diphosphate:Isopentenyl diphosphate farnesyl cistransferase (rxn03843_c), EC 2.5.1.-
   Isopentenyldiphosphate + Farnesyldiphosphate => PPi + H+ + trans,trans,cis-Geranylgeranyl diphosphate  (cytosol)
   Genes: 1624_.SBML_DOT__peg_._776

Nitrogen metabolism
1. nitrite:NADP+ oxidoreductase (rxn00572_c), EC 1.7.1.2, 1.7.1.3
   H2O + NADP + Nitrite <=> NADPH + H+ + Nitrate  (cytosol)
   Genes: 1624_.SBML_DOT__peg_._136

sophoraflavanone G biosynthesis
1. dimethylallyl-diphosphate:leachianone-G 2''-dimethylallyltransferase (rxn14090_c), EC 2.5.1.71
   DMAPP + Leachianone G <=> PPi + H+ + Sophoraflavanone G  (cytosol)
   Genes: 1624_.SBML_DOT__peg_._876

glycerol degradation V
1. Phosphoenolpyruvate:glycerone phosphotransferase (rxn00745_c), EC 2.7.1.121
   Phosphoenolpyruvate + Glycerone <=> Pyruvate + Glycerone-phosphate  (cytosol)
   Genes: 1624_.SBML_DOT__peg_._695 or 1624_.SBML_DOT__peg_._695 or 1624_.SBML_DOT__peg_._696 or 1624_.SBML_DOT__peg_._697

heterolactic fermentation
1. rxn11040 (rxn11040_c), EC 1.1.1.343, 1.1.1.44
   NAD + 6-Phospho-D-gluconate <=> NADH + CO2 + D-Ribulose5-phosphate  (cytosol)
   Genes: 1624_.SBML_DOT__peg_._514

ATP biosynthesis
1. F(1)-ATPase (rxn10042_c), EC 3.6.3.14, 7.1.2.2
   ADP [cytosol] + Phosphate [cytosol] + 4 H+ [extracellular] <=> H2O [cytosol] + ATP [cytosol] + 3 H+ [cytosol]
   Genes: 1624_.SBML_DOT__peg_._1359 and 1624_.SBML_DOT__peg_._1360 and 1624_.SBML_DOT__peg_._1361 and 1624_.SBML_DOT__peg_._1362 and 1624_.SBML_DOT__peg_._1363

Citrate cycle (TCA cycle)
1. (S)-malate hydro-lyase (fumarate-forming) (rxn00799_c), EC 4.2.1.2
   L-Malate <=> H2O + Fumarate  (cytosol)
   Genes: 1624_.SBML_DOT__peg_._1757

Lipopolysaccharide biosynthesis
1. CTP:3-deoxy-D-manno-octulosonate cytidylyltransferase (rxn02405_c), EC 2.7.7.38
   CTP + KDO => PPi + H+ + CMP-KDO  (cytosol)
   Genes: 1624_.SBML_DOT__peg_._775

superpathway of methylglyoxal degradation
1. D-lactate dehydrogenase (rxn08783_c), EC 1.1.-.-, 1.1.2.4, 1.1.5.-
   D-Lactate + Ubiquinone-8 => Pyruvate + Ubiquinol-8  (cytosol)
   Genes: 1624_.SBML_DOT__peg_._1165 or 1624_.SBML_DOT__peg_._1963

aerobic respiration I (cytochrome c)
1. dihydronicotinamide adenine dinucleotide-coenzyme Q reductase (rxn08975_c), EC 1.6.5.2, 1.6.5.3, 1.6.5.9
   NADH + H+ + Ubiquinone-8 => NAD + Ubiquinol-8  (cytosol)
   Genes: 1624_.SBML_DOT__peg_._1000 or 1624_.SBML_DOT__peg_._1808 or 1624_.SBML_DOT__peg_._346

lactose degradation II
1. 3-Ketolactose galactohydrolase (rxn03273_c), EC 3.2.1.23
   H2O + 3-Ketolactose <=> beta-D-Glucose + 3-Keto-beta-D-galactose  (cytosol)
   Genes: 1624_.SBML_DOT__peg_._1475

Toluene degradation
1. (3S)-3-Hydroxyacyl-CoA:NAD+ oxidoreductase (rxn03860_c), EC 1.1.1.35
   NAD + (Hydroxymethylphenyl)succinyl-CoA <=> NADH + H+ + Benzoylsuccinyl-CoA  (cytosol)
   Genes: 1624_.SBML_DOT__peg_._998

Penicillin and cephalosporin biosynthesis
1. rxn02896 (rxn02896_c), EC 5.1.1.17
   Isopenicillin N <=> Penicillin N  (cytosol)
   Genes: 1624_.SBML_DOT__peg_._1585

Carotenoid biosynthesis
1. violaxanthin-neoxanthin isomerase (epoxide-opening) (rxn04757_c), EC 5.3.99.9
   Violaxanthin <=> Neoxanthin  (cytosol)
   Genes: 1624_.SBML_DOT__peg_._1382 or 1624_.SBML_DOT__peg_._1853 or 1624_.SBML_DOT__peg_._1867 or 1624_.SBML_DOT__peg_._898
2. violaxanthin-neoxanthin isomerase (epoxide-opening) (rxn04760_c), EC 5.3.99.9
   9'-cis-Neoxanthin <=> 9-cis-Violaxanthin  (cytosol)
   Genes: 1624_.SBML_DOT__peg_._1382 or 1624_.SBML_DOT__peg_._1853 or 1624_.SBML_DOT__peg_._1867 or 1624_.SBML_DOT__peg_._898

Cyanoamino acid metabolism
1. (Z)-phenylacetaldehyde-oxime hydro-lyase (rxn07454_c), EC 4.99.1.7
   (Z)-Phenylacetaldehyde oxime <=> H2O + Benzyl cyanide  (cytosol)
   Genes: 1624_.SBML_DOT__peg_._1674

Selenocompound metabolism
1. ATP:selenide, water phosphotransferase (rxn02569_c), EC 2.7.9.3
   H2O + ATP + Selenide <=> Phosphate + AMP + 2 H+ + Selenophosphate  (cytosol)
   Genes: 1624_.SBML_DOT__peg_._1575

Metabolism of xenobiotics by cytochrome P450
1. Trichloroethanol:NAD+ oxidoreductase (rxn04908_c), EC 1.1.1.1
   NADH + H+ + Chloral hydrate <=> H2O + NAD + Trichloroethanol  (cytosol)
   Genes: 1624_.SBML_DOT__peg_._1122 or 1624_.SBML_DOT__peg_._314

Glycosphingolipid biosynthesis - ganglio series
1. CMP-N-acetylneuraminate:alpha-N-acetylneuraminyl-2,3-beta-D-galactoside alpha-2,8-N-acetylneuraminyltransferase (rxn06735_c), EC 2.4.99.8
   CMP-N-acetylneuraminate + GM3 <=> CMP + H+ + GD3  (cytosol)
   Genes: 1624_.SBML_DOT__peg_._858
2. D-Galactosyl-N-acetyl-D-galactosaminyl-(N-acetylneuraminyl)-D- galactosyl-D-glucosylceramide galactohydrolase (rxn11612_c), EC 3.2.1.23
   H2O + GM1 <=> Galactose + GM2  (cytosol)
   Genes: 1624_.SBML_DOT__peg_._1475

L-methionine salvage from L-homocysteine
1. S-methylmethionine homocysteine transmethylase (rxn08703_c), EC 2.1.1.10
   Homocysteine + S-Methyl-L-methionine <=> 2 L-Methionine + H+  (cytosol)
   Genes: 1624_.SBML_DOT__peg_._1798

L-lysine biosynthesis V
1. rxn04658 (rxn04658_c), EC 1.2.1.-
   NADPH + H+ + N2-Acetyl-L-aminoadipyl-delta-phosphate => NADP + Phosphate + N2-Acetyl-L-aminoadipate semialdehyde  (cytosol)
   Genes: 1624_.SBML_DOT__peg_._1960

Drug metabolism - other enzymes
1. 5-fluorouridine monophosphate:diphosphate phospho-alpha-D-ribosyl-transferase (rxn11759_c), EC 2.4.2.10
   PRPP + 5-FU <=> PPi + 5-Fluorouridine monophosphate  (cytosol)
   Genes: 1624_.SBML_DOT__peg_._492
2. 5'-deoxy-5-fluorocytidine aminohydrolase (rxn11749_c), EC 3.5.4.5
   H2O + H+ + 5'-Deoxy-5-fluorocytidine <=> NH3 + Doxifluridine  (cytosol)
   Genes: 1624_.SBML_DOT__peg_._855

Styrene degradation
1. AMID5 (rxn03839_c), EC 3.5.1.4
   H2O + Acrylamide => NH3 + Acrylate  (cytosol)
   Genes: 1624_.SBML_DOT__peg_._333

C5-Branched dibasic acid metabolism
1. methyloxaloacetate carboxy-lyase (2-oxobutanoate-forming) (rxn00736_c), EC 4.1.1.3
   CO2 + 2-Oxobutyrate <=> H+ + Methyloxaloacetate  (cytosol)
   Genes: 1624_.SBML_DOT__peg_._474

Tyrosine metabolism
1. 4-Hydroxyphenylpyruvate:oxygen oxidoreductase (decarboxylating) (rxn00033_c), EC 1.2.3.13
   O2 + 2 p-hydroxyphenylpyruvate <=> 2 CO2 + 2 4-Hydroxyphenylacetate  (cytosol)
   Genes: 1624_.SBML_DOT__peg_._1520 or 1624_.SBML_DOT__peg_._1521 or 1624_.SBML_DOT__peg_._1999
2. 3,4-Dihydroxyphenylethyleneglycol:NAD+ oxidoreductase (rxn03333_c), EC 1.1.1.1
   NAD + 3,4-Dihydroxyphenylethyleneglycol <=> NADH + H+ + 3,4-Dihydroxymandelaldehyde  (cytosol)
   Genes: 1624_.SBML_DOT__peg_._1122 or 1624_.SBML_DOT__peg_._314

sedoheptulose bisphosphate bypass
1. ATP:Sedoheptulose 7-phosphate 1-phosphotransferase (rxn01343_c), EC 2.7.1.11
   ATP + Sedoheptulose7-phosphate <=> ADP + H+ + Sedoheptulose 1,7-bisphosphate  (cytosol)
   Genes: 1624_.SBML_DOT__peg_._1115 or (1624_.SBML_DOT__peg_._1691 or 1624_.SBML_DOT__peg_._609 or 1624_.SBML_DOT__peg_._710)

Polyketide sugar unit biosynthesis
1. dTDP-4-amino-4,6-dideoxy-D-glucose ammonia-lyase(dTDP-3-oxo-4,6-dideoxy-D-glucose-forming) (rxn14293_c), EC 4.3.1.-
   dTDP-4-amino-4,6-dideoxy-D-glucose <=> NH3 + dTDP-3-oxo-4,6-dideoxy-D-glucose  (cytosol)
   Genes: 1624_.SBML_DOT__peg_._1666 or 1624_.SBML_DOT__peg_._1667

pentose phosphate pathway (oxidative branch) I
1. D-glucose-6-phosphate:NADP+ 1-oxidoreductase (rxn00604_c), EC 1.1.1.363, 1.1.1.49
   NADP + D-glucose-6-phosphate <=> NADPH + H+ + 6-phospho-D-glucono-1-5-lactone  (cytosol)
   Genes: 1624_.SBML_DOT__peg_._693

2'-deoxymugineic acid phytosiderophore biosynthesis
1. S-adenosyl-L-methionine:S-adenosyl-L-methionine 3-amino-3-carboxypropyltransferase (rxn00055_c), EC 2.5.1.43
   3 S-Adenosyl-L-methionine <=> 4 H+ + 3 5-Methylthioadenosine + Nicotianamine  (cytosol)
   Genes: 1624_.SBML_DOT__peg_._1119

superpathway of pentose and pentitol degradation
1. D-Arabinonate hydro-lyase (rxn02172_c), EC 4.2.1.5
   D-Arabinonate <=> H2O + 2-Dehydro-3-deoxy-D-xylonate  (cytosol)
   Genes: 1624_.SBML_DOT__peg_._706

enterobacterial common antigen biosynthesis
1. UDP-N-acetyl-D-glucosamine:undecaprenyl-phosphate N-acetyl-D-glucosamine phosphotransferase (rxn08040_c), EC 2.7.8.33
   UDP-N-acetylglucosamine + Undecaprenylphosphate => UMP + Undecaprenyl diphospho N-acetyl-glucosamine  (cytosol)

L-leucine degradation I
1. 4-methyl-2-oxopentanoate:NAD+ oxidoreductase (CoA-mehtylpropanoylating) (rxn01207_c), EC 1.2.1.25
   NAD + CoA + 4MOP => NADH + CO2 + Isovaleryl-CoA  (cytosol)

L-isoleucine degradation I
1. (S)-3-methyl-2-oxopentanoate:NAD+ 2-oxidoreductase (CoA-methylbutanoylating) (rxn02269_c), EC 1.2.1.-, 1.2.1.25
   NAD + CoA + 3MOP => NADH + CO2 + 2-Methylbutyryl-CoA  (cytosol)

superpathway of ergosterol biosynthesis I
1. Squalene synthase (rxn04147_c), EC 2.5.1.21
   NADP + 2 PPi + H+ + Supraene => NADPH + 2 Farnesyldiphosphate  (cytosol)